HeartModel (BonnieDougherty/Cardiotoxicity): Transport (part 2 of 6)
Organism: Homo sapiens
1373 reactions and 318 genes.

reaction | equation | compartment | EC | gene rule | PMID
RCR20123 | H+ [cytosol] + pyruvate [cytosol] <=> H+ [compartment p] + pyruvate [compartment p] | several | - | SLC16A1 or SLC16A3 or SLC16A7 or SLC16A6 or SLC16A4 or SLC16A8 or SLC16A5 | 12705896, 12739169, 9786900
RCR20136 | H+ [cytosol] + pyruvate [cytosol] => H+ [mitochondrion] + pyruvate [mitochondrion] | several | - | MPC2 or MPC1 | 14598172, 6987111
RCR41458 | 2-hydroxybutyrate [cytosol] + pyruvate [compartment s] <=> 2-hydroxybutyrate [compartment s] + pyruvate [cytosol] | several | - | SLC16A1 or SLC16A3 or SLC16A7 or SLC16A6 or SLC16A4 or SLC16A8 or SLC16A5 | 12739169
RCR40046 | 2-hydroxybutyrate [cytosol] + retinoate [compartment s] <=> 2-hydroxybutyrate [compartment s] + retinoate [cytosol] | several | - | SLC16A1 or SLC16A3 or SLC16A7 or SLC16A6 or SLC16A4 or SLC16A8 or SLC16A5 | 12739169
RCR40076 | 2-hydroxybutyrate [compartment s] + H+ [compartment s] => 2-hydroxybutyrate [cytosol] + H+ [cytosol] | several | - | SLC16A1 or SLC16A3 or SLC16A7 | 10510291, 11101640, 12739169, 7835905, 8476015, 9425115, 9508842, 9649795, 9786900, 9824713
RCR40267 | 2-hydroxybutyrate [cytosol] + L-lactate [compartment s] <=> 2-hydroxybutyrate [compartment s] + L-lactate [cytosol] | several | - | SLC16A1 or SLC16A3 or SLC16A7 or SLC16A6 or SLC16A4 or SLC16A8 or SLC16A5 | -
RCR40529 | 2-hydroxybutyrate [cytosol] + propanoate [compartment s] <=> 2-hydroxybutyrate [compartment s] + propanoate [cytosol] | several | - | SLC16A1 or SLC16A3 or SLC16A7 or SLC16A6 or SLC16A4 or SLC16A8 or SLC16A5 | 12739169
RCR41459 | 2-hydroxybutyrate [cytosol] + formate [compartment s] <=> 2-hydroxybutyrate [compartment s] + formate [cytosol] | several | - | SLC16A1 or SLC16A3 or SLC16A7 or SLC16A6 or SLC16A4 or SLC16A8 or SLC16A5 | 12739169
RCR41462 | formate [cytosol] + pyruvate [compartment s] <=> formate [compartment s] + pyruvate [cytosol] | several | - | SLC16A1 or SLC16A3 or SLC16A7 or SLC16A6 or SLC16A4 or SLC16A8 or SLC16A5 | 12739169
RCR41468 | AKG [cytosol] + formate [compartment s] <=> AKG [compartment s] + formate [cytosol] | several | - | SLC16A1 or SLC16A3 or SLC16A7 or SLC16A6 or SLC16A4 or SLC16A8 or SLC16A5 | 12739169
RCR40034 | AKG [cytosol] + butyrate [compartment s] <=> AKG [compartment s] + butyrate [cytosol] | several | - | SLC16A1 or SLC16A3 or SLC16A7 or SLC16A6 or SLC16A4 or SLC16A8 or SLC16A5 | 12739169
RCR40047 | AKG [cytosol] + retinoate [compartment s] <=> AKG [compartment s] + retinoate [cytosol] | several | - | SLC16A1 or SLC16A3 or SLC16A7 or SLC16A6 or SLC16A4 or SLC16A8 or SLC16A5 | 12739169
RCR40268 | AKG [cytosol] + L-lactate [compartment s] <=> AKG [compartment s] + L-lactate [cytosol] | several | - | SLC16A1 or SLC16A3 or SLC16A7 or SLC16A6 or SLC16A4 or SLC16A8 or SLC16A5 | -
RCR40530 | AKG [cytosol] + propanoate [compartment s] <=> AKG [compartment s] + propanoate [cytosol] | several | - | SLC16A1 or SLC16A3 or SLC16A7 or SLC16A6 or SLC16A4 or SLC16A8 or SLC16A5 | 12739169
RCR41460 | AKG [cytosol] + pyruvate [compartment s] <=> AKG [compartment s] + pyruvate [cytosol] | several | - | SLC16A1 or SLC16A3 or SLC16A7 or SLC16A6 or SLC16A4 or SLC16A8 or SLC16A5 | 12739169
RCR41461 | acetate [cytosol] + pyruvate [compartment s] <=> acetate [compartment s] + pyruvate [cytosol] | several | - | SLC16A1 or SLC16A3 or SLC16A7 or SLC16A6 or SLC16A4 or SLC16A8 or SLC16A5 | 12739169
RCR40037 | acetate [cytosol] + butyrate [compartment s] <=> acetate [compartment s] + butyrate [cytosol] | several | - | SLC16A1 or SLC16A3 or SLC16A7 or SLC16A6 or SLC16A4 or SLC16A8 or SLC16A5 | 12739169
RCR40048 | acetate [cytosol] + retinoate [compartment s] <=> acetate [compartment s] + retinoate [cytosol] | several | - | SLC16A1 or SLC16A3 or SLC16A7 or SLC16A6 or SLC16A4 or SLC16A8 or SLC16A5 | 12739169
RCR40062 | acetate [compartment s] + H+ [compartment s] => acetate [cytosol] + H+ [cytosol] | several | - | SLC16A1 or SLC16A3 or SLC16A7 or SLC16A6 or SLC16A4 or SLC16A8 or SLC16A5 | 9651205
RCR40269 | acetate [compartment s] + L-lactate [cytosol] <=> acetate [cytosol] + L-lactate [compartment s] | several | - | SLC16A1 or SLC16A3 or SLC16A7 or SLC16A6 or SLC16A4 or SLC16A8 or SLC16A5 | -
RCR40531 | acetate [cytosol] + propanoate [compartment s] <=> acetate [compartment s] + propanoate [cytosol] | several | - | SLC16A1 or SLC16A3 or SLC16A7 or SLC16A6 or SLC16A4 or SLC16A8 or SLC16A5 | 12739169
RCR41469 | acetate [cytosol] + formate [compartment s] <=> acetate [compartment s] + formate [cytosol] | several | - | SLC16A1 or SLC16A3 or SLC16A7 or SLC16A6 or SLC16A4 or SLC16A8 or SLC16A5 | 12739169
RCR41470 | formate [cytosol] + propanoate [compartment s] <=> formate [compartment s] + propanoate [cytosol] | several | - | SLC16A1 or SLC16A3 or SLC16A7 or SLC16A6 or SLC16A4 or SLC16A8 or SLC16A5 | 12739169
RCR41471 | formate [compartment s] + L-lactate [cytosol] <=> formate [cytosol] + L-lactate [compartment s] | several | - | SLC16A1 or SLC16A3 or SLC16A7 or SLC16A6 or SLC16A4 or SLC16A8 or SLC16A5 | -
RCR41472 | butyrate [cytosol] + formate [compartment s] <=> butyrate [compartment s] + formate [cytosol] | several | - | SLC16A1 or SLC16A3 or SLC16A7 or SLC16A6 or SLC16A4 or SLC16A8 or SLC16A5 | 12739169
RCR40028 | butyrate [compartment s] <=> butyrate [cytosol] | several | - | FABP1 or FABP2 or FABP3 or FABP5 or FABP6 or FABP7 or SLC27A1 or CD36 or SLC27A4 or FABP9 or FABP12 or SLC27A3 or FABP4 or SLC27A6 | -
RCR40049 | butyrate [cytosol] + retinoate [compartment s] <=> butyrate [compartment s] + retinoate [cytosol] | several | - | SLC16A1 or SLC16A3 or SLC16A7 or SLC16A6 or SLC16A4 or SLC16A8 or SLC16A5 | 12739169
RCR40270 | butyrate [compartment s] + L-lactate [cytosol] <=> butyrate [cytosol] + L-lactate [compartment s] | several | - | SLC16A1 or SLC16A3 or SLC16A7 or SLC16A6 or SLC16A4 or SLC16A8 or SLC16A5 | -
RCR40533 | butyrate [cytosol] + propanoate [compartment s] <=> butyrate [compartment s] + propanoate [cytosol] | several | - | SLC16A1 or SLC16A3 or SLC16A7 or SLC16A6 or SLC16A4 or SLC16A8 or SLC16A5 | 12739169
RCR41465 | butyrate [cytosol] + pyruvate [compartment s] <=> butyrate [compartment s] + pyruvate [cytosol] | several | - | SLC16A1 or SLC16A3 or SLC16A7 or SLC16A6 or SLC16A4 or SLC16A8 or SLC16A5 | 12739169
RCR41463 | propanoate [cytosol] + pyruvate [compartment s] <=> propanoate [compartment s] + pyruvate [cytosol] | several | - | SLC16A1 or SLC16A3 or SLC16A7 or SLC16A6 or SLC16A4 or SLC16A8 or SLC16A5 | 12739169
RCR40532 | L-lactate [cytosol] + propanoate [compartment s] <=> L-lactate [compartment s] + propanoate [cytosol] | several | - | SLC16A1 or SLC16A3 or SLC16A7 or SLC16A6 or SLC16A4 or SLC16A8 or SLC16A5 | -
RCR40265 | H+ [compartment s] + L-lactate [compartment s] => H+ [cytosol] + L-lactate [cytosol] | several | - | SLC16A1 or SLC16A3 or SLC16A7 or SLC16A6 or SLC16A4 or SLC16A8 or SLC16A5 | -
RCR20299 | H+ [cytosol] + L-lactate [cytosol] <=> H+ [compartment p] + L-lactate [compartment p] | several | - | SLC16A1 | -
RCR20598 | H+ [cytosol] + L-lactate [cytosol] => H+ [mitochondrion] + L-lactate [mitochondrion] | several | - | SLC16A1 | -
RCR40271 | L-lactate [cytosol] + retinoate [compartment s] <=> L-lactate [compartment s] + retinoate [cytosol] | several | - | SLC16A1 or SLC16A3 or SLC16A7 or SLC16A6 or SLC16A4 or SLC16A8 or SLC16A5 | -
RCR41464 | L-lactate [cytosol] + pyruvate [compartment s] <=> L-lactate [compartment s] + pyruvate [cytosol] | several | - | SLC16A1 or SLC16A3 or SLC16A7 or SLC16A6 or SLC16A4 or SLC16A8 or SLC16A5 | -
RCR41466 | pyruvate [cytosol] + retinoate [compartment s] <=> pyruvate [compartment s] + retinoate [cytosol] | several | - | SLC16A1 or SLC16A3 or SLC16A7 or SLC16A6 or SLC16A4 or SLC16A8 or SLC16A5 | 12739169
RCR40978 | H+ [compartment s] + pyruvate [compartment s] => H+ [cytosol] + pyruvate [cytosol] | several | - | SLC16A1 or SLC16A3 or SLC16A7 or SLC16A6 or SLC16A4 or SLC16A8 or SLC16A5 | 10510291, 11101640, 12739169, 7835905, 8476015, 9425115, 9508842, 9649795, 9786900, 9824713
RCR40053 | retinoate [cytosol] <=> retinoate [compartment s] | several | - | - | 8630327
RCR40534 | propanoate [cytosol] + retinoate [compartment s] <=> propanoate [compartment s] + retinoate [cytosol] | several | - | SLC16A1 or SLC16A3 or SLC16A7 or SLC16A6 or SLC16A4 or SLC16A8 or SLC16A5 | 12739169
RCR41473 | formate [cytosol] + retinoate [compartment s] <=> formate [compartment s] + retinoate [cytosol] | several | - | SLC16A1 or SLC16A3 or SLC16A7 or SLC16A6 or SLC16A4 or SLC16A8 or SLC16A5 | 12739169
RCR41574 | 2 chloride [compartment s] + formate [cytosol] => 2 chloride [cytosol] + formate [compartment s] | several | - | SLC26A6 | 12759755
RCR20044 | GSH [cytosol] <=> GSH [endoplasmic reticulum] | several | - | - | -
RCR20265 | GSH [cytosol] + Pi [mitochondrion] <=> GSH [mitochondrion] + Pi [cytosol] | several | - | SLC25A10 | 15845418, 16600197, 9639574
RCR40228 | ATP [cytosol] + GSH [cytosol] + H2O [cytosol] => ADP [cytosol] + GSH [compartment s] + Pi [cytosol] | several | - | ABCC5 | -
RCR41607 | alanine [compartment s] + chloride [compartment s] + 2 Na+ [compartment s] => alanine [cytosol] + chloride [cytosol] + 2 Na+ [cytosol] | several | - | SLC6A9 or SLC6A14 | -
RCR41609 | chloride [compartment s] + histidine [compartment s] + 2 Na+ [compartment s] => chloride [cytosol] + histidine [cytosol] + 2 Na+ [cytosol] | several | - | SLC6A9 or SLC6A14 | -
RCR20107 | H+ [cytosol] + histidine [cytosol] + ornithine [mitochondrion] => H+ [mitochondrion] + histidine [mitochondrion] + ornithine [cytosol] | several | - | SLC25A15 or SLC25A2 | -
RCR20108 | H+ [cytosol] + histidine [mitochondrion] + ornithine [cytosol] => H+ [mitochondrion] + histidine [cytosol] + ornithine [mitochondrion] | several | - | SLC25A15 or SLC25A2 | -
RCR41332 | glycine [compartment s] + histidine [cytosol] + Na+ [compartment s] => glycine [cytosol] + histidine [compartment s] + Na+ [cytosol] | several | - | SLC7A6 | -
RCR41040 | glycine [cytosol] + methionine [compartment s] <=> glycine [compartment s] + methionine [cytosol] | several | - | SLC7A5 | -
RCR41041 | glycine [cytosol] + leucine [compartment s] <=> glycine [compartment s] + leucine [cytosol] | several | - | SLC7A5 | -
RCR41042 | glycine [cytosol] + isoleucine [compartment s] <=> glycine [compartment s] + isoleucine [cytosol] | several | - | SLC7A5 | -
RCR41090 | glutamine [cytosol] + glycine [compartment s] + Na+ [compartment s] => glutamine [compartment s] + glycine [cytosol] + Na+ [cytosol] | several | - | SLC7A5 or SLC7A6 | -
RCR40498 | glutamine [cytosol] + valine [compartment s] <=> glutamine [compartment s] + valine [cytosol] | several | - | SLC7A5 | -
RCR40500 | glutamine [cytosol] + homoserine [compartment s] <=> glutamine [compartment s] + homoserine [cytosol] | several | - | SLC7A5 | -
RCR41005 | glutamine [compartment s] + Na+ [compartment s] => glutamine [cytosol] + Na+ [cytosol] | several | - | SLC38A2 or SLC38A1 or SLC38A4 or SLC6A19 or SLC6A15 or SLC1A5 or SLC6A14 | -
RCR20088 | glutamine [cytosol] + H+ [cytosol] => glutamine [mitochondrion] + H+ [mitochondrion] | several | - | - | -
RCR41046 | glutamine [cytosol] + methionine [compartment s] <=> glutamine [compartment s] + methionine [cytosol] | several | - | SLC7A5 | -
RCR41047 | glutamine [cytosol] + leucine [compartment s] <=> glutamine [compartment s] + leucine [cytosol] | several | - | SLC7A5 | -
RCR41048 | glutamine [cytosol] + isoleucine [compartment s] <=> glutamine [compartment s] + isoleucine [cytosol] | several | - | SLC7A5 | -
RCR41119 | glutamine [compartment s] + glycine [cytosol] + Na+ [compartment s] => glutamine [cytosol] + glycine [compartment s] + Na+ [cytosol] | several | - | SLC7A5 or SLC7A6 | -
RCR41136 | glutamine [cytosol] + Na+ [compartment s] + serine [compartment s] => glutamine [compartment s] + Na+ [cytosol] + serine [cytosol] | several | - | SLC1A5 or SLC7A6 | -
RCR41121 | glutamine [compartment s] + Na+ [compartment s] + serine [cytosol] => glutamine [cytosol] + Na+ [cytosol] + serine [compartment s] | several | - | SLC1A5 or SLC7A6 | -
RCR41151 | glutamine [cytosol] + methionine [compartment s] + Na+ [compartment s] => glutamine [compartment s] + methionine [cytosol] + Na+ [cytosol] | several | - | SLC7A5 or SLC7A6 | -
RCR41122 | glutamine [compartment s] + methionine [cytosol] + Na+ [compartment s] => glutamine [cytosol] + methionine [compartment s] + Na+ [cytosol] | several | - | SLC7A5 or SLC7A6 | -
RCR41166 | glutamine [cytosol] + Na+ [compartment s] + tryptophan [compartment s] => glutamine [compartment s] + Na+ [cytosol] + tryptophan [cytosol] | several | - | SLC7A5 or SLC7A6 | -
RCR41123 | glutamine [compartment s] + Na+ [compartment s] + tryptophan [cytosol] => glutamine [cytosol] + Na+ [cytosol] + tryptophan [compartment s] | several | - | SLC7A5 or SLC7A6 | -
RCR41181 | glutamine [cytosol] + Na+ [compartment s] + phenylalanine [compartment s] => glutamine [compartment s] + Na+ [cytosol] + phenylalanine [cytosol] | several | - | SLC7A6 | -
RCR41124 | glutamine [compartment s] + Na+ [compartment s] + phenylalanine [cytosol] => glutamine [cytosol] + Na+ [cytosol] + phenylalanine [compartment s] | several | - | SLC7A5 or SLC7A6 | -
RCR41196 | glutamine [cytosol] + Na+ [compartment s] + tyrosine [compartment s] => glutamine [compartment s] + Na+ [cytosol] + tyrosine [cytosol] | several | - | SLC7A6 | -
RCR41125 | glutamine [compartment s] + Na+ [compartment s] + tyrosine [cytosol] => glutamine [cytosol] + Na+ [cytosol] + tyrosine [compartment s] | several | - | SLC7A5 or SLC7A6 | -
RCR41211 | cysteine [compartment s] + glutamine [cytosol] + Na+ [compartment s] => cysteine [cytosol] + glutamine [compartment s] + Na+ [cytosol] | several | - | SLC1A4 or SLC1A5 or SLC7A6 | -
RCR40068 | cysteine [cytosol] + serine [compartment s] <=> cysteine [compartment s] + serine [cytosol] | several | - | SLC7A5 | -
RCR40066 | cysteine [compartment s] => cysteine [cytosol] | several | - | SLC7A8 or SLC3A2 or SLC7A5 or SLC36A1 or SLC7A3 or SLC7A2 or SLC7A7 or SLC43A2 or SLC7A1 or SLC7A10 or SLC43A1 | -
RCR40069 | cysteine [cytosol] + tyrosine [compartment s] <=> cysteine [compartment s] + tyrosine [cytosol] | several | - | SLC7A5 | -
RCR40122 | cysteine [cytosol] + proline [compartment s] <=> cysteine [compartment s] + proline [cytosol] | several | - | SLC7A5 | -
RCR40156 | cysteine [cytosol] + homoserine [compartment s] <=> cysteine [compartment s] + homoserine [cytosol] | several | - | SLC7A5 | -
RCR40239 | cysteine [cytosol] + phenylalanine [compartment s] <=> cysteine [compartment s] + phenylalanine [cytosol] | several | - | SLC7A5 or ABCA1 | -
RCR40245 | cysteine [cytosol] + valine [compartment s] <=> cysteine [compartment s] + valine [cytosol] | several | - | SLC7A5 | -
RCR40505 | cysteine [cytosol] + tryptophan [compartment s] <=> cysteine [compartment s] + tryptophan [cytosol] | several | - | SLC7A5 | -
RCR40513 | cysteine [cytosol] + threonine [compartment s] <=> cysteine [compartment s] + threonine [cytosol] | several | - | SLC7A5 | -
RCR41055 | cysteine [cytosol] + methionine [compartment s] <=> cysteine [compartment s] + methionine [cytosol] | several | - | SLC7A5 | -
RCR41070 | cysteine [cytosol] + isoleucine [compartment s] <=> cysteine [compartment s] + isoleucine [cytosol] | several | - | SLC7A5 | -
RCR41209 | cysteine [compartment s] + glycine [cytosol] + Na+ [compartment s] => cysteine [cytosol] + glycine [compartment s] + Na+ [cytosol] | several | - | SLC7A6 | -
RCR41096 | cysteine [cytosol] + glycine [compartment s] + Na+ [compartment s] => cysteine [compartment s] + glycine [cytosol] + Na+ [cytosol] | several | - | SLC7A5 or SLC7A6 | -
RCR41212 | cysteine [compartment s] + Na+ [compartment s] + serine [cytosol] => cysteine [cytosol] + Na+ [cytosol] + serine [compartment s] | several | - | SLC1A4 or SLC1A5 or SLC7A6 | -
RCR41126 | cysteine [cytosol] + glutamine [compartment s] + Na+ [compartment s] => cysteine [compartment s] + glutamine [cytosol] + Na+ [cytosol] | several | - | SLC1A5 or SLC7A6 | -
RCR41213 | cysteine [compartment s] + methionine [cytosol] + Na+ [compartment s] => cysteine [cytosol] + methionine [compartment s] + Na+ [cytosol] | several | - | SLC7A6 | -
RCR41141 | cysteine [cytosol] + Na+ [compartment s] + serine [compartment s] => cysteine [compartment s] + Na+ [cytosol] + serine [cytosol] | several | - | SLC1A4 or SLC1A5 or SLC7A6 | -
RCR41214 | cysteine [compartment s] + Na+ [compartment s] + tryptophan [cytosol] => cysteine [cytosol] + Na+ [cytosol] + tryptophan [compartment s] | several | - | SLC7A6 | -
RCR41156 | cysteine [cytosol] + methionine [compartment s] + Na+ [compartment s] => cysteine [compartment s] + methionine [cytosol] + Na+ [cytosol] | several | - | SLC7A5 or SLC7A6 | -
RCR41215 | cysteine [compartment s] + Na+ [compartment s] + phenylalanine [cytosol] => cysteine [cytosol] + Na+ [cytosol] + phenylalanine [compartment s] | several | - | SLC7A6 | -
RCR41171 | cysteine [cytosol] + Na+ [compartment s] + tryptophan [compartment s] => cysteine [compartment s] + Na+ [cytosol] + tryptophan [cytosol] | several | - | SLC7A5 or SLC7A6 | -
RCR41216 | cysteine [compartment s] + Na+ [compartment s] + tyrosine [cytosol] => cysteine [cytosol] + Na+ [cytosol] + tyrosine [compartment s] | several | - | SLC7A6 | -
RCR41186 | cysteine [cytosol] + Na+ [compartment s] + phenylalanine [compartment s] => cysteine [compartment s] + Na+ [cytosol] + phenylalanine [cytosol] | several | - | SLC7A6 | -
RCR41217 | cysteine [compartment s] + leucine [cytosol] + Na+ [compartment s] => cysteine [cytosol] + leucine [compartment s] + Na+ [cytosol] | several | - | SLC7A6 | -
RCR41201 | cysteine [cytosol] + Na+ [compartment s] + tyrosine [compartment s] => cysteine [compartment s] + Na+ [cytosol] + tyrosine [cytosol] | several | - | SLC7A6 | -
RCR41218 | cysteine [compartment s] + Na+ [compartment s] + proline [cytosol] => cysteine [cytosol] + Na+ [cytosol] + proline [compartment s] | several | - | SLC7A6 | -
RCR41232 | cysteine [cytosol] + leucine [compartment s] + Na+ [compartment s] => cysteine [compartment s] + leucine [cytosol] + Na+ [cytosol] | several | - | SLC7A6 | -
RCR41220 | cysteine [compartment s] + Na+ [compartment s] + valine [cytosol] => cysteine [cytosol] + Na+ [cytosol] + valine [compartment s] | several | - | SLC7A6 | -
RCR41247 | cysteine [cytosol] + Na+ [compartment s] + proline [compartment s] => cysteine [compartment s] + Na+ [cytosol] + proline [cytosol] | several | - | SLC7A6 | -
RCR41221 | cysteine [compartment s] + Na+ [compartment s] + threonine [cytosol] => cysteine [cytosol] + Na+ [cytosol] + threonine [compartment s] | several | - | SLC1A4 or SLC1A5 or SLC7A11 or SLC7A6 | -
RCR41277 | cysteine [cytosol] + Na+ [compartment s] + valine [compartment s] => cysteine [compartment s] + Na+ [cytosol] + valine [cytosol] | several | - | SLC7A6 | -
RCR41222 | cysteine [compartment s] + homoserine [cytosol] + Na+ [compartment s] => cysteine [cytosol] + homoserine [compartment s] + Na+ [cytosol] | several | - | SLC7A6 | -
RCR41292 | cysteine [cytosol] + Na+ [compartment s] + threonine [compartment s] => cysteine [compartment s] + Na+ [cytosol] + threonine [cytosol] | several | - | SLC1A4 or SLC1A5 or SLC7A6 | -
RCR41223 | cysteine [compartment s] + isoleucine [cytosol] + Na+ [compartment s] => cysteine [cytosol] + isoleucine [compartment s] + Na+ [cytosol] | several | - | SLC7A6 | -
RCR41307 | cysteine [cytosol] + homoserine [compartment s] + Na+ [compartment s] => cysteine [compartment s] + homoserine [cytosol] + Na+ [cytosol] | several | - | SLC7A6 | -
RCR41369 | cysteine [compartment s] + lysine [cytosol] + Na+ [compartment s] => cysteine [cytosol] + lysine [compartment s] + Na+ [cytosol] | several | - | SLC7A6 | -
RCR41322 | cysteine [cytosol] + isoleucine [compartment s] + Na+ [compartment s] => cysteine [compartment s] + isoleucine [cytosol] + Na+ [cytosol] | several | - | SLC7A6 | -
RCR41370 | arginine [cytosol] + cysteine [compartment s] + Na+ [compartment s] => arginine [compartment s] + cysteine [cytosol] + Na+ [cytosol] | several | - | SLC7A6 | -
RCR41439 | cysteine [cytosol] + histidine [compartment s] => cysteine [compartment s] + histidine [cytosol] | several | - | SLC7A9 and SLC3A1 and SLC7A6 | -
RCR41371 | cysteine [compartment s] + Na+ [compartment s] + ornithine [cytosol] => cysteine [cytosol] + Na+ [cytosol] + ornithine [compartment s] | several | - | SLC7A6 | -
RCR41372 | cysteine [compartment s] + histidine [cytosol] + Na+ [compartment s] => cysteine [cytosol] + histidine [compartment s] + Na+ [cytosol] | several | - | SLC7A6 | -
RCR41436 | histidine [compartment s] + tryptophan [cytosol] => histidine [cytosol] + tryptophan [compartment s] | several | - | SLC7A9 and SLC3A1 and SLC7A6 | -
RCR41337 | alanine [compartment s] + histidine [cytosol] + Na+ [compartment s] => alanine [cytosol] + histidine [compartment s] + Na+ [cytosol] | several | - | SLC7A6 | -
RCR41440 | histidine [compartment s] + leucine [cytosol] => histidine [cytosol] + leucine [compartment s] | several | - | SLC7A9 and SLC3A1 and SLC7A6 | -
RCR41342 | glutamine [compartment s] + histidine [cytosol] + Na+ [compartment s] => glutamine [cytosol] + histidine [compartment s] + Na+ [cytosol] | several | - | SLC7A6 | -
RCR41226 | glutamine [cytosol] + leucine [compartment s] + Na+ [compartment s] => glutamine [compartment s] + leucine [cytosol] + Na+ [cytosol] | several | - | SLC7A6 | -
RCR41127 | glutamine [compartment s] + leucine [cytosol] + Na+ [compartment s] => glutamine [cytosol] + leucine [compartment s] + Na+ [cytosol] | several | - | SLC7A5 or SLC7A6 | -
RCR41241 | glutamine [cytosol] + Na+ [compartment s] + proline [compartment s] => glutamine [compartment s] + Na+ [cytosol] + proline [cytosol] | several | - | SLC7A6 | -
RCR41128 | glutamine [compartment s] + Na+ [compartment s] + proline [cytosol] => glutamine [cytosol] + Na+ [cytosol] + proline [compartment s] | several | - | SLC7A5 or SLC7A6 | -
RCR41271 | glutamine [cytosol] + Na+ [compartment s] + valine [compartment s] => glutamine [compartment s] + Na+ [cytosol] + valine [cytosol] | several | - | SLC7A6 | -
RCR41130 | glutamine [compartment s] + Na+ [compartment s] + valine [cytosol] => glutamine [cytosol] + Na+ [cytosol] + valine [compartment s] | several | - | SLC7A5 or SLC7A6 | -
RCR41286 | glutamine [cytosol] + Na+ [compartment s] + threonine [compartment s] => glutamine [compartment s] + Na+ [cytosol] + threonine [cytosol] | several | - | SLC1A5 or SLC7A6 | -
RCR41131 | glutamine [compartment s] + Na+ [compartment s] + threonine [cytosol] => glutamine [cytosol] + Na+ [cytosol] + threonine [compartment s] | several | - | SLC1A5 or SLC7A6 | -
RCR41301 | glutamine [cytosol] + homoserine [compartment s] + Na+ [compartment s] => glutamine [compartment s] + homoserine [cytosol] + Na+ [cytosol] | several | - | SLC7A6 | -
RCR41132 | glutamine [compartment s] + homoserine [cytosol] + Na+ [compartment s] => glutamine [cytosol] + homoserine [compartment s] + Na+ [cytosol] | several | - | SLC7A5 or SLC7A6 | -
RCR41316 | glutamine [cytosol] + isoleucine [compartment s] + Na+ [compartment s] => glutamine [compartment s] + isoleucine [cytosol] + Na+ [cytosol] | several | - | SLC7A6 | -
RCR41133 | glutamine [compartment s] + isoleucine [cytosol] + Na+ [compartment s] => glutamine [cytosol] + isoleucine [compartment s] + Na+ [cytosol] | several | - | SLC7A5 or SLC7A6 | -
RCR40999 | isoleucine [cytosol] <=> isoleucine [compartment s] | several | - | SLC7A8 or SLC3A2 or SLC7A5 or SLC36A1 or SLC7A3 or SLC7A2 or SLC7A7 or SLC43A2 or SLC7A1 or SLC43A1 | -
RCR41051 | isoleucine [cytosol] + serine [compartment s] <=> isoleucine [compartment s] + serine [cytosol] | several | - | SLC7A5 | -
RCR41062 | isoleucine [cytosol] + methionine [compartment s] <=> isoleucine [compartment s] + methionine [cytosol] | several | - | SLC7A5 | -
RCR41064 | isoleucine [cytosol] + tryptophan [compartment s] <=> isoleucine [compartment s] + tryptophan [cytosol] | several | - | SLC7A5 or ABCA1 | -
RCR41066 | isoleucine [cytosol] + phenylalanine [compartment s] <=> isoleucine [compartment s] + phenylalanine [cytosol] | several | - | SLC7A5 or ABCA1 | -
RCR41068 | isoleucine [cytosol] + tyrosine [compartment s] <=> isoleucine [compartment s] + tyrosine [cytosol] | several | - | SLC7A5 | -
RCR41076 | isoleucine [cytosol] + leucine [compartment s] <=> isoleucine [compartment s] + leucine [cytosol] | several | - | SLC7A5 | -
RCR41077 | isoleucine [cytosol] + proline [compartment s] <=> isoleucine [compartment s] + proline [cytosol] | several | - | SLC7A5 | -
RCR41079 | isoleucine [cytosol] + valine [compartment s] <=> isoleucine [compartment s] + valine [cytosol] | several | - | SLC7A5 | -
RCR41080 | isoleucine [cytosol] + threonine [compartment s] <=> isoleucine [compartment s] + threonine [cytosol] | several | - | SLC7A5 | -
RCR41081 | homoserine [cytosol] + isoleucine [compartment s] <=> homoserine [compartment s] + isoleucine [cytosol] | several | - | SLC7A5 | -
RCR40154 | homoserine [cytosol] + serine [compartment s] <=> homoserine [compartment s] + serine [cytosol] | several | - | SLC7A5 | -
RCR40155 | homoserine [cytosol] + tyrosine [compartment s] <=> homoserine [compartment s] + tyrosine [cytosol] | several | - | SLC7A5 | -
RCR40157 | homoserine [cytosol] + proline [compartment s] <=> homoserine [compartment s] + proline [cytosol] | several | - | SLC7A5 | -
RCR40243 | homoserine [cytosol] + phenylalanine [compartment s] <=> homoserine [compartment s] + phenylalanine [cytosol] | several | - | SLC7A5 or ABCA1 | -
RCR40248 | homoserine [cytosol] + valine [compartment s] <=> homoserine [compartment s] + valine [cytosol] | several | - | SLC7A5 | -
RCR40510 | homoserine [cytosol] + tryptophan [compartment s] <=> homoserine [compartment s] + tryptophan [cytosol] | several | - | SLC7A5 or ABCA1 | -
RCR40517 | homoserine [cytosol] + threonine [compartment s] <=> homoserine [compartment s] + threonine [cytosol] | several | - | SLC7A5 | -
RCR41061 | homoserine [cytosol] + methionine [compartment s] <=> homoserine [compartment s] + methionine [cytosol] | several | - | SLC7A5 | -
RCR41075 | homoserine [cytosol] + leucine [compartment s] <=> homoserine [compartment s] + leucine [cytosol] | several | - | SLC7A5 | -
RCR41299 | glycine [cytosol] + homoserine [compartment s] + Na+ [compartment s] => glycine [compartment s] + homoserine [cytosol] + Na+ [cytosol] | several | - | SLC7A6 | -
RCR41091 | glycine [compartment s] + Na+ [compartment s] + serine [cytosol] => glycine [cytosol] + Na+ [cytosol] + serine [compartment s] | several | - | SLC7A5 or SLC7A6 | -
RCR41134 | glycine [cytosol] + Na+ [compartment s] + serine [compartment s] => glycine [compartment s] + Na+ [cytosol] + serine [cytosol] | several | - | SLC7A5 or SLC7A6 | -
RCR41092 | glycine [compartment s] + methionine [cytosol] + Na+ [compartment s] => glycine [cytosol] + methionine [compartment s] + Na+ [cytosol] | several | - | SLC7A5 or SLC7A6 | -
RCR41149 | glycine [cytosol] + methionine [compartment s] + Na+ [compartment s] => glycine [compartment s] + methionine [cytosol] + Na+ [cytosol] | several | - | SLC7A5 or SLC7A6 | -
RCR41093 | glycine [compartment s] + Na+ [compartment s] + tryptophan [cytosol] => glycine [cytosol] + Na+ [cytosol] + tryptophan [compartment s] | several | - | SLC7A5 or SLC7A6 | -
RCR41164 | glycine [cytosol] + Na+ [compartment s] + tryptophan [compartment s] => glycine [compartment s] + Na+ [cytosol] + tryptophan [cytosol] | several | - | SLC7A5 or SLC7A6 | -
RCR41094 | glycine [compartment s] + Na+ [compartment s] + phenylalanine [cytosol] => glycine [cytosol] + Na+ [cytosol] + phenylalanine [compartment s] | several | - | SLC7A5 or SLC7A6 | -
RCR41179 | glycine [cytosol] + Na+ [compartment s] + phenylalanine [compartment s] => glycine [compartment s] + Na+ [cytosol] + phenylalanine [cytosol] | several | - | SLC7A6 | -
RCR41095 | glycine [compartment s] + Na+ [compartment s] + tyrosine [cytosol] => glycine [cytosol] + Na+ [cytosol] + tyrosine [compartment s] | several | - | SLC7A5 or SLC7A6 | -
RCR41194 | glycine [cytosol] + Na+ [compartment s] + tyrosine [compartment s] => glycine [compartment s] + Na+ [cytosol] + tyrosine [cytosol] | several | - | SLC7A6 | -
RCR41097 | glycine [compartment s] + leucine [cytosol] + Na+ [compartment s] => glycine [cytosol] + leucine [compartment s] + Na+ [cytosol] | several | - | SLC7A5 or SLC7A6 | -
RCR41224 | glycine [cytosol] + leucine [compartment s] + Na+ [compartment s] => glycine [compartment s] + leucine [cytosol] + Na+ [cytosol] | several | - | SLC7A6 | -
RCR41098 | glycine [compartment s] + Na+ [compartment s] + proline [cytosol] => glycine [cytosol] + Na+ [cytosol] + proline [compartment s] | several | - | SLC7A5 or SLC7A6 | -
RCR41239 | glycine [cytosol] + Na+ [compartment s] + proline [compartment s] => glycine [compartment s] + Na+ [cytosol] + proline [cytosol] | several | - | SLC7A6 | -
RCR41100 | glycine [compartment s] + Na+ [compartment s] + valine [cytosol] => glycine [cytosol] + Na+ [cytosol] + valine [compartment s] | several | - | SLC7A5 or SLC7A6 | -
RCR41269 | glycine [cytosol] + Na+ [compartment s] + valine [compartment s] => glycine [compartment s] + Na+ [cytosol] + valine [cytosol] | several | - | SLC7A6 | -
RCR41101 | glycine [compartment s] + Na+ [compartment s] + threonine [cytosol] => glycine [cytosol] + Na+ [cytosol] + threonine [compartment s] | several | - | SLC7A5 or SLC7A6 | -
RCR41284 | glycine [cytosol] + Na+ [compartment s] + threonine [compartment s] => glycine [compartment s] + Na+ [cytosol] + threonine [cytosol] | several | - | SLC7A6 | -
RCR41102 | glycine [compartment s] + homoserine [cytosol] + Na+ [compartment s] => glycine [cytosol] + homoserine [compartment s] + Na+ [cytosol] | several | - | SLC7A5 or SLC7A6 | -
RCR41314 | glycine [cytosol] + isoleucine [compartment s] + Na+ [compartment s] => glycine [compartment s] + isoleucine [cytosol] + Na+ [cytosol] | several | - | SLC7A6 | -
RCR41103 | glycine [compartment s] + isoleucine [cytosol] + Na+ [compartment s] => glycine [cytosol] + isoleucine [compartment s] + Na+ [cytosol] | several | - | SLC7A5 or SLC7A6 | -
RCR41317 | isoleucine [compartment s] + Na+ [compartment s] + serine [cytosol] => isoleucine [cytosol] + Na+ [cytosol] + serine [compartment s] | several | - | SLC7A6 | -
RCR20091 | H+ [cytosol] + isoleucine [cytosol] => H+ [mitochondrion] + isoleucine [mitochondrion] | several | - | - | -
RCR41148 | isoleucine [cytosol] + Na+ [compartment s] + serine [compartment s] => isoleucine [compartment s] + Na+ [cytosol] + serine [cytosol] | several | - | SLC7A5 or SLC7A6 | -
RCR41318 | isoleucine [compartment s] + methionine [cytosol] + Na+ [compartment s] => isoleucine [cytosol] + methionine [compartment s] + Na+ [cytosol] | several | - | SLC7A6 | -
RCR41163 | isoleucine [cytosol] + methionine [compartment s] + Na+ [compartment s] => isoleucine [compartment s] + methionine [cytosol] + Na+ [cytosol] | several | - | SLC7A5 or SLC7A6 | -
RCR41319 | isoleucine [compartment s] + Na+ [compartment s] + tryptophan [cytosol] => isoleucine [cytosol] + Na+ [cytosol] + tryptophan [compartment s] | several | - | SLC7A6 | -
RCR41178 | isoleucine [cytosol] + Na+ [compartment s] + tryptophan [compartment s] => isoleucine [compartment s] + Na+ [cytosol] + tryptophan [cytosol] | several | - | SLC7A5 or SLC7A6 | -
RCR41320 | isoleucine [compartment s] + Na+ [compartment s] + phenylalanine [cytosol] => isoleucine [cytosol] + Na+ [cytosol] + phenylalanine [compartment s] | several | - | SLC7A6 | -
RCR41193 | isoleucine [cytosol] + Na+ [compartment s] + phenylalanine [compartment s] => isoleucine [compartment s] + Na+ [cytosol] + phenylalanine [cytosol] | several | - | SLC7A6 | -
RCR41321 | isoleucine [compartment s] + Na+ [compartment s] + tyrosine [cytosol] => isoleucine [cytosol] + Na+ [cytosol] + tyrosine [compartment s] | several | - | SLC7A6 | -
RCR41208 | isoleucine [cytosol] + Na+ [compartment s] + tyrosine [compartment s] => isoleucine [compartment s] + Na+ [cytosol] + tyrosine [cytosol] | several | - | SLC7A6 | -
RCR41323 | isoleucine [compartment s] + leucine [cytosol] + Na+ [compartment s] => isoleucine [cytosol] + leucine [compartment s] + Na+ [cytosol] | several | - | SLC7A6 | -
RCR41238 | isoleucine [cytosol] + leucine [compartment s] + Na+ [compartment s] => isoleucine [compartment s] + leucine [cytosol] + Na+ [cytosol] | several | - | SLC7A6 | -
RCR41324 | isoleucine [compartment s] + Na+ [compartment s] + proline [cytosol] => isoleucine [cytosol] + Na+ [cytosol] + proline [compartment s] | several | - | SLC7A6 | -
RCR41253 | isoleucine [cytosol] + Na+ [compartment s] + proline [compartment s] => isoleucine [compartment s] + Na+ [cytosol] + proline [cytosol] | several | - | SLC7A6 | -
RCR41326 | isoleucine [compartment s] + Na+ [compartment s] + valine [cytosol] => isoleucine [cytosol] + Na+ [cytosol] + valine [compartment s] | several | - | SLC7A6 | -
RCR41283 | isoleucine [cytosol] + Na+ [compartment s] + valine [compartment s] => isoleucine [compartment s] + Na+ [cytosol] + valine [cytosol] | several | - | SLC7A6 | -
RCR41327 | isoleucine [compartment s] + Na+ [compartment s] + threonine [cytosol] => isoleucine [cytosol] + Na+ [cytosol] + threonine [compartment s] | several | - | SLC7A6 | -
RCR41298 | isoleucine [cytosol] + Na+ [compartment s] + threonine [compartment s] => isoleucine [compartment s] + Na+ [cytosol] + threonine [cytosol] | several | - | SLC7A6 | -
RCR41328 | homoserine [cytosol] + isoleucine [compartment s] + Na+ [compartment s] => homoserine [compartment s] + isoleucine [cytosol] + Na+ [cytosol] | several | - | SLC7A6 | -
RCR41302 | homoserine [compartment s] + Na+ [compartment s] + serine [cytosol] => homoserine [cytosol] + Na+ [cytosol] + serine [compartment s] | several | - | SLC7A6 | -
RCR41147 | homoserine [cytosol] + Na+ [compartment s] + serine [compartment s] => homoserine [compartment s] + Na+ [cytosol] + serine [cytosol] | several | - | SLC7A5 or SLC7A6 | -
RCR41303 | homoserine [compartment s] + methionine [cytosol] + Na+ [compartment s] => homoserine [cytosol] + methionine [compartment s] + Na+ [cytosol] | several | - | SLC7A6 | -
RCR41162 | homoserine [cytosol] + methionine [compartment s] + Na+ [compartment s] => homoserine [compartment s] + methionine [cytosol] + Na+ [cytosol] | several | - | SLC7A5 or SLC7A6 | -
RCR41304 | homoserine [compartment s] + Na+ [compartment s] + tryptophan [cytosol] => homoserine [cytosol] + Na+ [cytosol] + tryptophan [compartment s] | several | - | SLC7A6 | -
RCR41177 | homoserine [cytosol] + Na+ [compartment s] + tryptophan [compartment s] => homoserine [compartment s] + Na+ [cytosol] + tryptophan [cytosol] | several | - | SLC7A5 or SLC7A6 | -
RCR41305 | homoserine [compartment s] + Na+ [compartment s] + phenylalanine [cytosol] => homoserine [cytosol] + Na+ [cytosol] + phenylalanine [compartment s] | several | - | SLC7A6 | -
RCR41192 | homoserine [cytosol] + Na+ [compartment s] + phenylalanine [compartment s] => homoserine [compartment s] + Na+ [cytosol] + phenylalanine [cytosol] | several | - | SLC7A6 | -
RCR41306 | homoserine [compartment s] + Na+ [compartment s] + tyrosine [cytosol] => homoserine [cytosol] + Na+ [cytosol] + tyrosine [compartment s] | several | - | SLC7A6 | -
RCR41207 | homoserine [cytosol] + Na+ [compartment s] + tyrosine [compartment s] => homoserine [compartment s] + Na+ [cytosol] + tyrosine [cytosol] | several | - | SLC7A6 | -
RCR41308 | homoserine [compartment s] + leucine [cytosol] + Na+ [compartment s] => homoserine [cytosol] + leucine [compartment s] + Na+ [cytosol] | several | - | SLC7A6 | -
RCR41237 | homoserine [cytosol] + leucine [compartment s] + Na+ [compartment s] => homoserine [compartment s] + leucine [cytosol] + Na+ [cytosol] | several | - | SLC7A6 | -
RCR41309 | homoserine [compartment s] + Na+ [compartment s] + proline [cytosol] => homoserine [cytosol] + Na+ [cytosol] + proline [compartment s] | several | - | SLC7A6 | -
RCR41252 | homoserine [cytosol] + Na+ [compartment s] + proline [compartment s] => homoserine [compartment s] + Na+ [cytosol] + proline [cytosol] | several | - | SLC7A6 | -
RCR41311 | homoserine [compartment s] + Na+ [compartment s] + valine [cytosol] => homoserine [cytosol] + Na+ [cytosol] + valine [compartment s] | several | - | SLC7A6 | -